One subsystem of KBase model GCF_001421015.1, a genome-scale metabolic model of Paenibacillus bovis: 10 reactions and 25 genes.
The model file names no subsystems; reactions are grouped by the subsystem or pathway that their identifiers have in BiGG, VMH, KEGG or MetaCyc, so a group may be only a fragment of its pathway.

1. ATP:alpha-D-glucose-1-phosphate adenylyltransferase, EC 2.7.7.27
   ATP + Glucose-1-phosphate <=> PPi + ADPglucose  (cytosol)
   Genes: AR543_RS12750 and AR543_RS15075 and AR543_RS12755

2. cellobiose glucohydrolase, EC 3.2.1.21
   H2O + CELB => 2 beta-D-Glucose  (cytosol)
   Genes: AR543_RS17650 and AR543_RS03770 and AR543_RS15390 and AR543_RS12775 and AR543_RS07885 and AR543_RS21420 and AR543_RS00300

3. Trehalose-6-phosphate phosphohydrolase, EC 3.1.3.12
   H2O + Trehalose 6-phosphate => Phosphate + TRHL  (cytosol)
   Genes: AR543_RS15950

4. alpha,alpha-Trehalose:orthophosphate beta-D-glucosyltransferase, EC 2.4.1.64
   Phosphate + TRHL <=> D-Glucose + beta-D-Glucose 1-phosphate  (cytosol)
   Genes: AR543_RS01845 and AR543_RS09330

5. Maltose:phosphate 1-beta-D-glucosyltransferase, EC 2.4.1.8
   Phosphate + Maltose <=> D-Glucose + beta-D-Glucose 1-phosphate  (cytosol)
   Genes: AR543_RS01845 and AR543_RS09330

6. Maltodextrin glucosidase (maltotriose), EC 2.4.1.8, 3.2.1.20
   H2O + Amylotriose <=> D-Glucose + Maltose  (cytosol)
   Genes: AR543_RS16115 and AR543_RS19345

7. maltose glucohydrolase, EC 3.2.1.20
   H2O + Maltose => 2 D-Glucose  (cytosol)
   Genes: (AR543_RS16115 and AR543_RS19345) or (AR543_RS04210 and AR543_RS05030) or AR543_RS03785

8. beta-D-Glucose 1-phosphate 1,6-phosphomutase, EC 5.4.2.6
   beta-D-Glucose 1-phosphate <=> beta-D-Glucose 6-phosphate  (cytosol)
   Genes: AR543_RS01850 and AR543_RS20250

9. Sucrose 6-phosphate fructohydrolase, EC 3.2.1.26
   H2O + 6-Phosphosucrose <=> D-glucose-6-phosphate + D-Fructose  (cytosol)
   Genes: AR543_RS07570 and AR543_RS07565 and AR543_RS08960 and AR543_RS09855 and AR543_RS05810

10. cellobiose glucohydrolase, EC 3.2.1.21, 3.2.1.74
   H2O + CELB => 2 D-Glucose  (cytosol)
   Genes: AR543_RS17650 and AR543_RS15390 and AR543_RS03770 and AR543_RS12775 and AR543_RS07885 and AR543_RS21420 and AR543_RS00300

Genes: AR543_RS16115, AR543_RS19345, AR543_RS04210, AR543_RS05030, AR543_RS03785, AR543_RS12750, AR543_RS15075, AR543_RS12755, AR543_RS01845, AR543_RS09330, AR543_RS17650, AR543_RS03770, AR543_RS15390, AR543_RS12775, AR543_RS07885, AR543_RS21420, AR543_RS00300, AR543_RS15950, AR543_RS01850, AR543_RS20250, AR543_RS07570, AR543_RS07565, AR543_RS08960, AR543_RS09855, AR543_RS05810

Subsystem: Starch and sucrose metabolism